E_rectale_ATCC33656 (cumbof/muODE): PWY-8148
Organism: an organism or community that the file does not name
6 reactions and 1 gene.

1. ATP:NAD+ 2'-phosphotransferase, EC 2.7.1.23
   ATP + NAD → H+ + ADP + NADP  (cytosol)
   Genes: NC_012781_1_1957

2. NAD kinase (GTP), EC 2.7.1.23
   NAD + GTP → H+ + NADP + GDP  (cytosol)
   Genes: NC_012781_1_1957

3. NAD kinase (dATP), EC 2.7.1.23
   NAD + dATP → H+ + NADP + dADP  (cytosol)
   Genes: NC_012781_1_1957

4. NAD kinase (dGTP), EC 2.7.1.23
   NAD + dGTP → H+ + NADP + dGDP  (cytosol)
   Genes: NC_012781_1_1957

5. NAD kinase (dCTP), EC 2.7.1.23
   NAD + dCTP → H+ + NADP + dCDP  (cytosol)
   Genes: NC_012781_1_1957

6. NAD kinase (dTTP), EC 2.7.1.23
   NAD + TTP → H+ + NADP + dTDP  (cytosol)
   Genes: NC_012781_1_1957